Nitrogen metabolism in an organism or community that the file does not name
Subsystem of SRR9206083.asm1 (Gibbons-Lab/2021_microbiome_course_data), a genome-scale metabolic model of an organism or community that the file does not name. It holds 14 reactions and 11 genes.
The model file names no subsystems; reactions are grouped by the subsystem or pathway that their identifiers have in BiGG, VMH, KEGG or MetaCyc, so a group may be only a fragment of its pathway.

1. Agmatine deaminase, EC 3.5.3.12
   Agmatine + H2O → N-Carbamoylputrescine + Ammonium  (cytosol)
   Genes: k141_37_140

2. N-carbamoylputrescine amidohydrolase
   N-Carbamoylputrescine + 2 H2O + H+ → Bicarbonate + Ammonium + Putrescine  (cytosol)
   Genes: k141_37_141

3. Allantoinase, EC 3.5.2.5
   Allantoin + H2O → Allantoate + H+  (cytosol)
   Genes: k141_97_27

4. Glycine cleavage system, cytosol, EC 1.4.4.2, 1.8.1.4, 2.1.2.10
   CO2 + 5,10-Methylenetetrahydrofolate + NADH + Ammonium → Glycine + NAD+ + 5,6,7,8-Tetrahydrofolate  (cytosol)
   Genes: k141_131_6

5. NADH:flavorubredoxin oxidoreductase, EC 1.7.1.14
   H+ + NADH + 2 Nitric oxide → H2O + Nitrous oxide + NAD+  (cytosol)
   Genes: k141_87_12 or (k141_110_31 and k141_87_12)

6. Nitrous oxide reductase (nadh), EC 1.7.99.6
   H+ + Nitrous oxide + NADH → H2O + Nitrogen + NAD+  (cytosol)
   Genes: k141_44_120

7. Nitrite Reductase (NADPH), EC 1.7.1.4
   5 H+ + 3 NADPH + Nitrite → 2 H2O + 3 NADP+ + Ammonium  (cytosol)
   Genes: k141_98_7

8. Nitrite Reductase (Ubiquinole-8, periplasm)
   2 H+ [periplasm] + Nitrite [periplasm] + 3 Ubiquinol-8 [cytosol] → 2 H2O [periplasm] + Ammonium [periplasm] + 3 Ubiquinone-8 [cytosol]
   Genes: k141_73_93

9. Nitrite Reductase (Menaquinole-8, periplasm)
   2 H+ [periplasm] + 3 Menaquinol 8 [cytosol] + Nitrite [periplasm] → 2 H2O [periplasm] + 3 Menaquinone 8 [cytosol] + Ammonium [periplasm]
   Genes: k141_73_93

10. Nitrite reductase (NADH)
   4 H+ + 3 NADH + Nitrite → H2O + 3 NAD+ + Ammonium hydroxide  (cytosol)
   Genes: k141_98_7

11. Nitrite reductase (NADPH), EC 1.7.1.4
   4 H+ + 3 NADPH + Nitrite → H2O + 3 NADP+ + Ammonium hydroxide  (cytosol)
   Genes: k141_98_7

12. Ureidoglycolate hydrolase, EC 3.5.1.116, 3.5.3.19
   H2O + 2 H+ + (-)-Ureidoglycolate → CO2 + Glyoxylate + 2 Ammonium  (cytosol)

13. Glutamate dehydrogenase (NAD), EC 1.4.1.2, 1.4.1.3, 1.4.1.4
   L-Glutamate + H2O + NAD+ ⇌ 2-Oxoglutarate + 2 H+ + NADH + Ammonia  (cytosol)
   Genes: k141_54_10

14. L-glutamate ferredoxin oxidoreductase, EC 1.4.7.1
   2-Oxoglutarate + 2 Reduced ferredoxin + L-Glutamine + 2 H+ → 2 Oxidized ferredoxin + 2 L-Glutamate  (cytosol)
   Genes: k141_62_18